Roseibacterium-elongatum (paromita98/RECONSTRUCTION-OF-GENOME-SCALE-METABOLIC-MODEL): cellulose degradation II (fungi)
Organism: Roseicyclus elongatus
15 reactions and 1 gene.

- H2O + CELB → 2 beta-D-Glucose in the cytosol. cellobiose glucohydrolase (EC 3.2.1.21), encoded by NZ_CP004372_1_2945859_2946878.
- H2O + CELB → 2 D-Glucose in the cytosol. cellobiose glucohydrolase (EC 3.2.1.21), encoded by NZ_CP004372_1_2945859_2946878.
- H2O + alpha-Methyl-D-glucoside ⇌ D-Glucose + Methanol in the cytosol. beta-glucosidase (methyl-alpha-D-glucoside) (EC 3.2.1.21), encoded by NZ_CP004372_1_2945859_2946878.
- H2O + beta-Methylglucoside ⇌ D-Glucose + Methanol in the cytosol. beta-glucosidase (EC 3.2.1.21), encoded by NZ_CP004372_1_2945859_2946878.
- H2O + beta-D-Glucosyl-2-coumarinate → D-Glucose + 2-Coumarinate in the cytosol. beta-D-Glucosyl-2-coumarinate glucohydrolase (EC 3.2.1.21), encoded by NZ_CP004372_1_2945859_2946878.
- H2O + D-Glucoside → D-Glucose + ROH in the cytosol. D-Glucoside glucohydrolase (EC 3.2.1.21), encoded by NZ_CP004372_1_2945859_2946878.
- H2O + Cyanoglycoside → D-Glucose + Cyanohydrin in the cytosol. Cyanoglycoside glucohydrolase (EC 3.2.1.21), encoded by NZ_CP004372_1_2945859_2946878.
- H2O + beta-Cellobiose → 2 beta-D-Glucose in the cytosol. cellobiose glucohydrolase (EC 3.2.1.21), encoded by NZ_CP004372_1_2945859_2946878.
- H2O + alpha-Cellobiose → 2 ALPHA-D-GLUCOSE in the cytosol. cellobiose glucohydrolase (EC 3.2.1.21), encoded by NZ_CP004372_1_2945859_2946878.
- H2O + Cyanoglycoside → beta-D-Glucose + Cyanohydrin in the cytosol. Cyanoglycoside glucohydrolase (EC 3.2.1.21), encoded by NZ_CP004372_1_2945859_2946878.
- H2O + Cyanoglycoside → Cyanohydrin + ALPHA-D-GLUCOSE in the cytosol. Cyanoglycoside glucohydrolase (EC 3.2.1.21), encoded by NZ_CP004372_1_2945859_2946878.
- H2O + beta-D-Glucosyl-2-coumarinate → beta-D-Glucose + 2-Coumarinate in the cytosol. beta-D-Glucosyl-2-coumarinate glucohydrolase (EC 3.2.1.21), encoded by NZ_CP004372_1_2945859_2946878.
- H2O + beta-D-Glucosyl-2-coumarinate → 2-Coumarinate + ALPHA-D-GLUCOSE in the cytosol. beta-D-Glucosyl-2-coumarinate glucohydrolase (EC 3.2.1.21), encoded by NZ_CP004372_1_2945859_2946878.
- H2O + Cellulose → beta-D-Glucose in the cytosol. 1,4-beta-D-Glucan glucohydrolase (EC 3.2.1.21), encoded by NZ_CP004372_1_2945859_2946878.
- 499 H2O + Cellulose-e0 → 500 D-Glucose in the extracellular space. Extracellular cellulose degradation (EC 3.2.1.21), encoded by NZ_CP004372_1_2945859_2946878.